# Biosynthesis of cofactors - Bradyrhizobium barranii subsp. barranii (part 1 of 2)
KEGG pathway bban01240
Organism: Bradyrhizobium barranii subsp. barranii (Prokaryotes > Bacteria > Alphaproteobacteria > Bradyrhizobium)
Derived from the reference map by orthology, which does not show that the pathway is active here.
Class: Pathway map

Cobalamin biosynthesis, aerobic, uroporphyrinogen III => precorrin 2 => cobyrinate a,c-diamide (module M00925, complete in this genome):
1) Uroporphyrinogen III => Precorrin 2. 2 S-Adenosyl-L-methionine + Uroporphyrinogen III <=> 2 S-Adenosyl-L-homocysteine + Precorrin 2 (R03194, EC 2.1.1.107). Catalysed by uroporphyrin-III C-methyltransferase / precorrin-2 dehydrogenase / sirohydrochlorin ferrochelatase: cysG (J4G43_046430); uroporphyrin-III C-methyltransferase: cobA (J4G43_018890).
2) Precorrin 2 => Precorrin 3A. S-Adenosyl-L-methionine + Precorrin 2 <=> S-Adenosyl-L-homocysteine + Precorrin 3A + H+ (R03948, EC 2.1.1.130). Catalysed by precorrin-2/cobalt-factor-2 C20-methyltransferase: J4G43_018855.
3) Precorrin 3A => Precorrin 3B. Precorrin 3A + Oxygen + NADH + H+ <=> Precorrin 3B + NAD+ + H2O (R05217, EC 1.14.13.83). Catalysed by precorrin-3B synthase: cobG (J4G43_018845).
4) Precorrin 3B => Precorrin 4. S-Adenosyl-L-methionine + Precorrin 3B <=> S-Adenosyl-L-homocysteine + Precorrin 4 (R05180, EC 2.1.1.131). Catalysed by precorrin-3B C17-methyltransferase / cobalt-factor III methyltransferase: cobJ (J4G43_018860).
5) Precorrin 4 => Precorrin 5. S-Adenosyl-L-methionine + Precorrin 4 <=> S-Adenosyl-L-homocysteine + Precorrin 5 (R05181, EC 2.1.1.133). Catalysed by precorrin-4/cobalt-precorrin-4 C11-methyltransferase: cobM (J4G43_018880).
6) Precorrin 5 => Precorrin 6X. Precorrin 6X + Acetate + S-Adenosyl-L-homocysteine <=> Precorrin 5 + S-Adenosyl-L-methionine + H2O (R05219, EC 2.1.1.152). Catalysed by precorrin-6A synthase: cobF (J4G43_018900).
7) Precorrin 6X => Precorrin 6Y. Precorrin 6Y + NADP+ <=> Precorrin 6X + NADPH + H+ (R05150, EC 1.3.1.54). Catalysed by precorrin-6A/cobalt-precorrin-6A reductase: J4G43_018865.
8) Precorrin 6Y => Precorrin 8X. 2 S-Adenosyl-L-methionine + Precorrin 6Y <=> 2 S-Adenosyl-L-homocysteine + Precorrin 8X + CO2 (R05149, EC 2.1.1.132). Catalysed by precorrin-6B C5,15-methyltransferase / cobalt-precorrin-6B C5,C15-methyltransferase: cbiT (J4G43_018870).
9) Precorrin 8X <=> Hydrogenobyrinate (R05177, EC 5.4.99.61). Catalysed by precorrin-8X/cobalt-precorrin-8 methylmutase: J4G43_018850.
10) Hydrogenobyrinate => Hydrogenobyrinate a,c diamide. Hydrogenobyrinate + 2 L-Glutamine + 2 ATP + 2 H2O <=> Hydrogenobyrinate a,c diamide + 2 Orthophosphate + 2 L-Glutamate + 2 ADP (R05224, EC 6.3.5.9). Catalysed by cobyrinic acid a,c-diamide synthase: J4G43_018885.
11) Hydrogenobyrinate a,c diamide => Cob(II)yrinate a,c diamide. Hydrogenobyrinate a,c diamide + Cobalt ion + ATP + H2O <=> Cob(II)yrinate a,c diamide + Orthophosphate + ADP + H+ (R05227, EC 6.6.1.2). Catalysed by cobaltochelatase CobN: cobN (J4G43_018840); cobaltochelatase CobS: cobS (J4G43_050230); cobaltochelatase CobT: cobT (J4G43_050220).

Cobalamin biosynthesis, cobyrinate a,c-diamide => cobalamin (module M00122, complete in this genome):
1) Cob(II)yrinate a,c diamide => Adenosyl cobyrinate a,c diamide. 2 ATP + 2 Cob(II)yrinate a,c diamide + [Reduced NADPH---hemoprotein reductase] <=> 2 Triphosphate + 2 Adenosyl cobyrinate a,c diamide + [Oxidized NADPH---hemoprotein reductase] (R12184, EC 2.5.1.17). Catalysed by cob(I)alamin adenosyltransferase: J4G43_006880; cob(I)alamin adenosyltransferase: cobO (J4G43_018825).
2) Adenosyl cobyrinate a,c diamide => Adenosyl cobyrinate hexaamide. Adenosyl cobyrinate a,c diamide + 4 L-Glutamine + 4 ATP + 4 H2O <=> Adenosyl cobyrinate hexaamide + 4 L-Glutamate + 4 Orthophosphate + 4 ADP (R05225, EC 6.3.5.10). Catalysed by adenosylcobyric acid synthase: J4G43_018820.
3) Adenosyl cobyrinate hexaamide => Adenosyl cobinamide. ATP + Adenosyl cobyrinate hexaamide + (R)-1-Aminopropan-2-ol <=> ADP + Orthophosphate + Adenosyl cobinamide (R07302, EC 6.3.1.10). Catalysed by cobalamin biosynthesis protein CobC: cobD (J4G43_018815); adenosylcobinamide-phosphate synthase: cbiB (J4G43_018810).
4) Adenosyl cobinamide => Adenosyl cobinamide phosphate. Adenosyl cobinamide + ATP <=> Adenosyl cobinamide phosphate + ADP (R05221, EC 2.7.1.156). Catalysed by adenosylcobinamide kinase / adenosylcobinamide-phosphate guanylyltransferase: cobU (J4G43_018805). Alternatively: Adenosyl cobinamide + GTP <=> Adenosyl cobinamide phosphate + GDP (R06558, EC 2.7.1.156). Catalysed by adenosylcobinamide kinase / adenosylcobinamide-phosphate guanylyltransferase: cobU.
- Alternative to steps 3-4: Adenosyl cobyrinate hexaamide => Adenosyl cobinamide phosphate. Adenosyl cobyrinate hexaamide + D-1-Aminopropan-2-ol O-phosphate + ATP <=> Adenosyl cobinamide phosphate + ADP + Orthophosphate (R06529, EC 6.3.1.10). Catalysed by cobalamin biosynthesis protein CobC: cobD; adenosylcobinamide-phosphate synthase: cbiB.
5) Adenosyl cobinamide phosphate => Adenosine-GDP-cobinamide. Adenosyl cobinamide phosphate + GTP <=> Adenosine-GDP-cobinamide + Diphosphate (R05222, EC 2.7.7.62). Catalysed by adenosylcobinamide kinase / adenosylcobinamide-phosphate guanylyltransferase: cobU.
6) New starting compound: Dimethylbenzimidazole => N1-(5-Phospho-alpha-D-ribosyl)-5,6-dimethylbenzimidazole. Nicotinate D-ribonucleotide + Dimethylbenzimidazole <=> Nicotinate + N1-(5-Phospho-alpha-D-ribosyl)-5,6-dimethylbenzimidazole + H+ (R04148, EC 2.4.2.21). Catalysed by nicotinate-nucleotide--dimethylbenzimidazole phosphoribosyltransferase: cobT (J4G43_018905).
7) N1-(5-Phospho-alpha-D-ribosyl)-5,6-dimethylbenzimidazole => alpha-Ribazole. N1-(5-Phospho-alpha-D-ribosyl)-5,6-dimethylbenzimidazole + H2O <=> alpha-Ribazole + Orthophosphate (R04594, EC 3.1.3.73). Catalysed by alpha-ribazole phosphatase: J4G43_018910, J4G43_032495.
8) Adenosine-GDP-cobinamide + alpha-Ribazole => Cobamide coenzyme. Cobamide coenzyme + GMP <=> Adenosine-GDP-cobinamide + alpha-Ribazole (R05223, EC 2.7.8.26). Catalysed by adenosylcobinamide-GDP ribazoletransferase: cobS (J4G43_018800).

NAD biosynthesis, aspartate => quinolinate => NAD (module M00115, complete in this genome):
1) L-Aspartate => Iminoaspartate. L-Aspartate + Oxygen <=> Iminoaspartate + Hydrogen peroxide (R00481, EC 1.4.3.16). Catalysed by L-aspartate oxidase: J4G43_014010. Alternatively: L-Aspartate + NAD+ <=> Iminoaspartate + NADH + H+ (R07410, EC 1.4.1.21). Catalysed by aspartate dehydrogenase: J4G43_039020. Alternatively: L-Aspartate + NADP+ <=> Iminoaspartate + NADPH + H+ (R07407, EC 1.4.1.21). Catalysed by aspartate dehydrogenase: J4G43_039020.
2) Iminoaspartate => Quinolinate. Quinolinate + 2 H2O + Orthophosphate <=> Iminoaspartate + Glycerone phosphate (R04292, EC 2.5.1.72). Catalysed by quinolinate synthase: nadA (J4G43_014015).
3) Quinolinate => Nicotinate D-ribonucleotide. Nicotinate D-ribonucleotide + Diphosphate + CO2 <=> Quinolinate + 5-Phospho-alpha-D-ribose 1-diphosphate (R03348, EC 2.4.2.19). Catalysed by nicotinate-nucleotide pyrophosphorylase (carboxylating): nadC (J4G43_014005).
4) Nicotinate D-ribonucleotide => Deamino-NAD+. ATP + Nicotinate D-ribonucleotide <=> Diphosphate + Deamino-NAD+ (R03005, EC 2.7.7.18). Catalysed by nicotinate-nucleotide adenylyltransferase: J4G43_002245.
5) Deamino-NAD+ => NAD+. ATP + Deamino-NAD+ + Ammonia <=> AMP + Diphosphate + NAD+ (R00189, EC 6.3.1.5). Catalysed by NAD+ synthase: J4G43_020850. Alternatively: ATP + Deamino-NAD+ + L-Glutamine + H2O <=> AMP + Diphosphate + NAD+ + L-Glutamate (R00257, EC 6.3.5.1). Catalysed by NAD+ synthase (glutamine-hydrolysing): J4G43_027360.

Tetrahydrofolate biosynthesis, GTP => THF (module M00126, complete in this genome):
1) GTP => Formamidopyrimidine nucleoside triphosphate. GTP + H2O <=> Formamidopyrimidine nucleoside triphosphate (R00428, EC 3.5.4.16). Catalysed by GTP cyclohydrolase IA: folE (J4G43_017035), folE (J4G43_033165).
2) Formamidopyrimidine nucleoside triphosphate => 2,5-Diaminopyrimidine nucleoside triphosphate. Formamidopyrimidine nucleoside triphosphate + H2O <=> 2,5-Diaminopyrimidine nucleoside triphosphate + Formate (R05046, EC 3.5.4.16). Catalysed by GTP cyclohydrolase IA: folE.
3) 2,5-Diaminopyrimidine nucleoside triphosphate <=> 2,5-Diamino-6-(5'-triphosphoryl-3',4'-trihydroxy-2'-oxopentyl)-amino-4-oxopyrimidine (R05048, EC 3.5.4.16). Catalysed by GTP cyclohydrolase IA: folE.
4) 2,5-Diamino-6-(5'-triphosphoryl-3',4'-trihydroxy-2'-oxopentyl)-amino-4-oxopyrimidine => 7,8-Dihydroneopterin 3'-triphosphate. 7,8-Dihydroneopterin 3'-triphosphate + H2O <=> 2,5-Diamino-6-(5'-triphosphoryl-3',4'-trihydroxy-2'-oxopentyl)-amino-4-oxopyrimidine (R04639, EC 3.5.4.16). Catalysed by GTP cyclohydrolase IA: folE.
5) 7,8-Dihydroneopterin 3'-triphosphate => Dihydroneopterin phosphate. Reaction R04638. No gene is listed for this step.
6) Dihydroneopterin phosphate => 7,8-Dihydroneopterin. Reaction R04621. No gene is listed for this step.
- Alternative to steps 5-6: 7,8-Dihydroneopterin 3'-triphosphate => 7,8-Dihydroneopterin. 7,8-Dihydroneopterin 3'-triphosphate + 3 H2O <=> 7,8-Dihydroneopterin + 3 Orthophosphate (R04620, EC 3.1.3.1). Catalysed by alkaline phosphatase: J4G43_001745; alkaline phosphatase D: J4G43_001680.
7) 7,8-Dihydroneopterin => 6-(Hydroxymethyl)-7,8-dihydropterin. 7,8-Dihydroneopterin <=> Glycolaldehyde + 6-(Hydroxymethyl)-7,8-dihydropterin (R03504, EC 4.1.2.25). Catalysed by 7,8-dihydroneopterin aldolase/epimerase/oxygenase: folB (J4G43_017390).
8) 6-(Hydroxymethyl)-7,8-dihydropterin => 6-Hydroxymethyl-7,8-dihydropterin diphosphate. ATP + 6-(Hydroxymethyl)-7,8-dihydropterin <=> AMP + 6-Hydroxymethyl-7,8-dihydropterin diphosphate (R03503, EC 2.7.6.3). Catalysed by 2-amino-4-hydroxy-6-hydroxymethyldihydropteridine diphosphokinase: folK (J4G43_017385).
9) From the product of step 7: 6-(Hydroxymethyl)-7,8-dihydropterin => Dihydropteroate. 6-(Hydroxymethyl)-7,8-dihydropterin + 4-Aminobenzoate <=> Dihydropteroate + H2O (R03066, EC 2.5.1.15). Catalysed by dihydropteroate synthase: folP (J4G43_017395).
10) From the product of step 8: 6-Hydroxymethyl-7,8-dihydropterin diphosphate => Dihydropteroate. 6-Hydroxymethyl-7,8-dihydropterin diphosphate + 4-Aminobenzoate <=> Diphosphate + Dihydropteroate (R03067, EC 2.5.1.15). Catalysed by dihydropteroate synthase: folP.
11) Dihydropteroate => Dihydrofolate. ATP + Dihydropteroate + L-Glutamate <=> ADP + Orthophosphate + Dihydrofolate (R02237, EC 6.3.2.12, 6.3.2.17). Catalysed by dihydrofolate synthase / folylpolyglutamate synthase: J4G43_000470.
12) Dihydrofolate <=> Tetrahydrofolate. Tetrahydrofolate + NAD+ <=> Dihydrofolate + NADH + H+ (R00936, EC 1.5.1.3). Catalysed by dihydrofolate reductase: J4G43_038690. Alternatively: Tetrahydrofolate + NADP+ <=> Dihydrofolate + NADPH + H+ (R00939, EC 1.5.1.3). Catalysed by dihydrofolate reductase: J4G43_038690.

Pyrimidine ribonucleotide biosynthesis, UMP => UDP/UTP,CDP/CTP (module M00052, complete in this genome):
1) UMP <=> UDP. ATP + UMP <=> ADP + UDP (R00158, EC 2.7.4.22). Catalysed by uridylate kinase: pyrH (J4G43_029300).
2) UDP <=> UTP. ATP + UDP <=> ADP + UTP (R00156, EC 2.7.4.6). Catalysed by nucleoside-diphosphate kinase: ndk (J4G43_023380).
3) UTP => CTP. ATP + UTP + Ammonia <=> ADP + Orthophosphate + CTP (R00571, EC 6.3.4.2). Catalysed by CTP synthase: J4G43_029070. Alternatively: ATP + UTP + L-Glutamine + H2O <=> ADP + Orthophosphate + CTP + L-Glutamate (R00573, EC 6.3.4.2). Catalysed by CTP synthase: J4G43_029070.
4) CTP <=> CDP. ATP + CDP <=> ADP + CTP (R00570, EC 2.7.4.6). Catalysed by nucleoside-diphosphate kinase: ndk.

Pantothenate biosynthesis, valine/L-aspartate => pantothenate (module M00119, complete in this genome):
1) L-Valine <=> 3-Methyl-2-oxobutanoic acid. L-Valine + 2-Oxoglutarate <=> 3-Methyl-2-oxobutanoic acid + L-Glutamate (R01214, EC 2.6.1.42). Catalysed by branched-chain amino acid aminotransferase: J4G43_008600, J4G43_050510.
2) 3-Methyl-2-oxobutanoic acid => 2-Dehydropantoate. 5,10-Methylenetetrahydrofolate + 3-Methyl-2-oxobutanoic acid + H2O <=> Tetrahydrofolate + 2-Dehydropantoate (R01226, EC 2.1.2.11). Catalysed by 3-methyl-2-oxobutanoate hydroxymethyltransferase: panB (J4G43_024320), panB (J4G43_043475).
3) 2-Dehydropantoate => (R)-Pantoate. (R)-Pantoate + NADP+ <=> 2-Dehydropantoate + NADPH + H+ (R02472, EC 1.1.1.169). Catalysed by 2-dehydropantoate 2-reductase: panE (J4G43_001410), J4G43_018185, panE (J4G43_027610), J4G43_049220, J4G43_050020.
4) New starting compound: L-Aspartate => beta-Alanine. L-Aspartate <=> beta-Alanine + CO2 (R00489, EC 4.1.1.11). Catalysed by aspartate 1-decarboxylase: J4G43_043500.
5) (R)-Pantoate + beta-Alanine => Pantothenate. ATP + (R)-Pantoate + beta-Alanine <=> AMP + Diphosphate + Pantothenate (R02473, EC 6.3.2.1). Catalysed by pantoate--beta-alanine ligase: panC (J4G43_031180), panC (J4G43_043470).

Coenzyme A biosynthesis, pantothenate => CoA (module M00120, complete in this genome):
1) Pantothenate => D-4'-Phosphopantothenate. ATP + Pantothenate <=> ADP + D-4'-Phosphopantothenate (R03018, EC 2.7.1.33). Catalysed by type I pantothenate kinase: coaA (J4G43_001085).
2) D-4'-Phosphopantothenate => (R)-4'-Phosphopantothenoyl-L-cysteine. CTP + D-4'-Phosphopantothenate + L-Cysteine <=> CMP + Diphosphate + (R)-4'-Phosphopantothenoyl-L-cysteine (R04231, EC 6.3.2.5). Catalysed by phosphopantothenoylcysteine decarboxylase / phosphopantothenate---cysteine ligase: coaBC (J4G43_000415).
3) (R)-4'-Phosphopantothenoyl-L-cysteine => Pantetheine 4'-phosphate. (R)-4'-Phosphopantothenoyl-L-cysteine <=> Pantetheine 4'-phosphate + CO2 (R03269, EC 4.1.1.36). Catalysed by phosphopantothenoylcysteine decarboxylase / phosphopantothenate---cysteine ligase: coaBC.
4) Pantetheine 4'-phosphate => Dephospho-CoA. ATP + Pantetheine 4'-phosphate <=> Diphosphate + Dephospho-CoA (R03035, EC 2.7.7.3). Catalysed by pantetheine-phosphate adenylyltransferase: coaD (J4G43_028355).
5) Dephospho-CoA => CoA. ATP + Dephospho-CoA <=> ADP + CoA (R00130, EC 2.7.1.24). Catalysed by dephospho-CoA kinase: coaE (J4G43_001170).

Molybdenum cofactor biosynthesis, GTP => molybdenum cofactor (module M00880, complete in this genome):
1) GTP => (8S)-3',8-Cyclo-7,8-dihydroguanosine 5'-triphosphate. GTP + S-Adenosyl-L-methionine + Reduced acceptor <=> (8S)-3',8-Cyclo-7,8-dihydroguanosine 5'-triphosphate + 5'-Deoxyadenosine + L-Methionine + Acceptor (R09394, EC 4.1.99.22). Catalysed by GTP 3',8-cyclase: moaA (J4G43_020585).
2) (8S)-3',8-Cyclo-7,8-dihydroguanosine 5'-triphosphate => Precursor Z. (8S)-3',8-Cyclo-7,8-dihydroguanosine 5'-triphosphate + H2O <=> Precursor Z + Diphosphate (R11372, EC 4.6.1.17). Catalysed by cyclic pyranopterin monophosphate synthase: moaC (J4G43_029100).
3) Precursor Z => Molybdopterin. Precursor Z + 2 Thiocarboxy-[sulfur-carrier protein] <=> Molybdopterin + 2 Sulfur-carrier protein (R09395, EC 2.8.1.12). Catalysed by molybdopterin synthase catalytic subunit: J4G43_008525.
4) Molybdopterin => Adenylated molybdopterin. ATP + Molybdopterin <=> Diphosphate + Adenylated molybdopterin (R09726, EC 2.7.7.75). Catalysed by molybdopterin adenylyltransferase: moaB (J4G43_013840).
5) Adenylated molybdopterin => Molybdoenzyme molybdenum cofactor. Adenylated molybdopterin + Molybdate <=> Molybdoenzyme molybdenum cofactor + AMP + H2O (R09735, EC 2.10.1.1). Catalysed by molybdopterin molybdotransferase: J4G43_012675, J4G43_012680, J4G43_012710, J4G43_029150.

Adenine ribonucleotide biosynthesis, IMP => ADP,ATP (module M00049, complete in this genome):
1) IMP => N6-(1,2-Dicarboxyethyl)-AMP. GTP + IMP + L-Aspartate <=> GDP + Orthophosphate + N6-(1,2-Dicarboxyethyl)-AMP (R01135, EC 6.3.4.4). Catalysed by adenylosuccinate synthase: J4G43_010120.
2) N6-(1,2-Dicarboxyethyl)-AMP => AMP. N6-(1,2-Dicarboxyethyl)-AMP <=> Fumarate + AMP (R01083, EC 4.3.2.2). Catalysed by adenylosuccinate lyase: purB (J4G43_034120).
3) AMP => ADP. ATP + AMP <=> 2 ADP (R00127, EC 2.7.4.3). Catalysed by adenylate kinase: J4G43_032285.
4) ADP => ATP. ATP + NDP <=> ADP + Nucleoside triphosphate (R00331, EC 2.7.4.6). Catalysed by nucleoside-diphosphate kinase: ndk.

Lipoic acid biosynthesis, plants and bacteria, octanoyl-ACP => dihydrolipoyl-E2/H (module M00881, complete in this genome):
1) Octanoyl-[acp] => [Lipoyl-carrier protein E2]-N6-octanoyl-L-lysine. Octanoyl-[acp] + Lipoyl-carrier protein E2 <=> [Lipoyl-carrier protein E2]-N6-octanoyl-L-lysine + Acyl-carrier protein (R12427, EC 2.3.1.181). Catalysed by lipoyl(octanoyl) transferase: lipB (J4G43_031750).
2) [Lipoyl-carrier protein E2]-N6-octanoyl-L-lysine => Enzyme N6-(dihydrolipoyl)lysine. [Lipoyl-carrier protein E2]-N6-octanoyl-L-lysine + [Fe-S] cluster scaffold protein carrying a [4Fe-4S]2+ cluster + 2 S-Adenosyl-L-methionine + 2 Reduced [2Fe-2S] ferredoxin + 8 H+ <=> Enzyme N6-(dihydrolipoyl)lysine + [Fe-S] cluster scaffold protein + 2 Hydrogen sulfide + 4 Fe2+ + 2 L-Methionine + 2 5'-Deoxyadenosine + 2 Oxidized [2Fe-2S] ferredoxin (R12423, EC 2.8.1.8). Catalysed by lipoyl synthase: lipA (J4G43_026400).
3) From the substrate of step 1: Octanoyl-[acp] => [Glycine cleavage system H]-N6-octanoyl-L-lysine. Octanoyl-[acp] + Glycine cleavage system H <=> [Glycine cleavage system H]-N6-octanoyl-L-lysine + Acyl-carrier protein (R12428, EC 2.3.1.181). Catalysed by lipoyl(octanoyl) transferase: lipB.
4) [Glycine cleavage system H]-N6-octanoyl-L-lysine => Dihydrolipoylprotein. [Glycine cleavage system H]-N6-octanoyl-L-lysine + [Fe-S] cluster scaffold protein carrying a [4Fe-4S]2+ cluster + 2 S-Adenosyl-L-methionine + 2 Reduced [2Fe-2S] ferredoxin + 8 H+ <=> Dihydrolipoylprotein + [Fe-S] cluster scaffold protein + 2 Hydrogen sulfide + 4 Fe2+ + 2 L-Methionine + 2 5'-Deoxyadenosine + 2 Oxidized [2Fe-2S] ferredoxin (R12424, EC 2.8.1.8). Catalysed by lipoyl synthase: lipA.

Glutathione biosynthesis, glutamate => glutathione (module M00118, complete in this genome):
1) L-Glutamate => gamma-L-Glutamyl-L-cysteine. ATP + L-Glutamate + L-Cysteine <=> ADP + Orthophosphate + gamma-L-Glutamyl-L-cysteine (R00894, EC 6.3.2.2). Catalysed by glutamate---cysteine ligase: J4G43_048715.
2) gamma-L-Glutamyl-L-cysteine => Glutathione. ATP + gamma-L-Glutamyl-L-cysteine + Glycine <=> ADP + Orthophosphate + Glutathione (R00497, EC 6.3.2.3). Catalysed by glutathione synthase: gshB (J4G43_001035).

Cobalamin biosynthesis, anaerobic, uroporphyrinogen III => sirohydrochlorin => cobyrinate a,c-diamide (module M00924, partly present):
1) Uroporphyrinogen III => Precorrin 2. Reaction R03194 (cysG, cobA), as in step 1 of module M00925.
2) Precorrin 2 => Sirohydrochlorin. Precorrin 2 + NAD+ <=> Sirohydrochlorin + NADH + H+ (R03947, EC 1.3.1.76). Catalysed by uroporphyrin-III C-methyltransferase / precorrin-2 dehydrogenase / sirohydrochlorin ferrochelatase: cysG.
3) Sirohydrochlorin => Cobalt-sirohydrochlorin. Reaction R05807. No gene is listed for this step.
4) Cobalt-sirohydrochlorin => Cobalt-factor III. Cobalt-sirohydrochlorin + S-Adenosyl-L-methionine <=> Cobalt-factor III + S-Adenosyl-L-homocysteine (R05808, EC 2.1.1.151). Catalysed by precorrin-2/cobalt-factor-2 C20-methyltransferase: J4G43_018855.
5) Cobalt-factor III => Cobalt-precorrin 4. S-Adenosyl-L-methionine + Cobalt-factor III + Reduced acceptor <=> S-Adenosyl-L-homocysteine + Cobalt-precorrin 4 + Acceptor (R11580, EC 2.1.1.272). Catalysed by precorrin-3B C17-methyltransferase / cobalt-factor III methyltransferase: cobJ.
6) Cobalt-precorrin 4 => Cobalt-precorrin 5A. Cobalt-precorrin 4 + S-Adenosyl-L-methionine <=> Cobalt-precorrin 5A + S-Adenosyl-L-homocysteine (R05810, EC 2.1.1.271). Catalysed by precorrin-4/cobalt-precorrin-4 C11-methyltransferase: cobM.
7) Cobalt-precorrin 5A => Cobalt-precorrin 5B. Cobalt-precorrin 5A + H2O <=> Cobalt-precorrin 5B + Acetaldehyde (R07772, EC 3.7.1.12). Catalysed by cobalt-precorrin 5A hydrolase: J4G43_018875.
8) Cobalt-precorrin 5B => Cobalt-precorrin 6. Reaction R07773. No gene is listed for this step.
9) Cobalt-precorrin 6 => Cobalt-dihydro-precorrin 6. Cobalt-precorrin 6 + NADH + H+ <=> Cobalt-dihydro-precorrin 6 + NAD+ (R05812, EC 1.3.1.106). Catalysed by precorrin-6A/cobalt-precorrin-6A reductase: J4G43_018865.
10) Cobalt-dihydro-precorrin 6 => Cobalt-precorrin 7. Cobalt-dihydro-precorrin 6 + S-Adenosyl-L-methionine <=> Cobalt-precorrin 7 + S-Adenosyl-L-homocysteine + CO2 (R07774, EC 2.1.1.196). Catalysed by precorrin-6B C5,15-methyltransferase / cobalt-precorrin-6B C5,C15-methyltransferase: cbiT.
11) Cobalt-precorrin 7 => Cobalt-precorrin 8. Cobalt-precorrin 7 + S-Adenosyl-L-methionine <=> Cobalt-precorrin 8 + S-Adenosyl-L-homocysteine (R07775, EC 2.1.1.289). Catalysed by precorrin-6B C5,15-methyltransferase / cobalt-precorrin-6B C5,C15-methyltransferase: cbiT.
12) Cobalt-precorrin 8 <=> Cobyrinate (R05814, EC 5.4.99.60). Catalysed by precorrin-8X/cobalt-precorrin-8 methylmutase: J4G43_018850.
13) Cobyrinate => Cob(II)yrinate a,c diamide. Cobyrinate + 2 L-Glutamine + 2 ATP + 2 H2O <=> Cob(II)yrinate a,c diamide + 2 L-Glutamate + 2 ADP + 2 Orthophosphate (R05815, EC 6.3.5.11). Catalysed by cobyrinic acid a,c-diamide synthase: J4G43_018885.

Heme biosynthesis, plants and bacteria, glutamate => heme (module M00121, partly present):
1) L-Glutamate => L-Glutamyl-tRNA(Glu). tRNA(Glu) + L-Glutamate + ATP <=> L-Glutamyl-tRNA(Glu) + Diphosphate + AMP (R05578, EC 6.1.1.17). Catalysed by glutamyl-tRNA synthetase: gltX (J4G43_029195).
2) L-Glutamyl-tRNA(Glu) => (S)-4-Amino-5-oxopentanoate. Reaction R04109. No gene is listed for this step.
3) (S)-4-Amino-5-oxopentanoate => 5-Aminolevulinate. 5-Aminolevulinate <=> (S)-4-Amino-5-oxopentanoate (R02272, EC 5.4.3.8). Catalysed by glutamate-1-semialdehyde 2,1-aminomutase: J4G43_039370.
4) 5-Aminolevulinate => Porphobilinogen. 2 5-Aminolevulinate <=> Porphobilinogen + 2 H2O (R00036, EC 4.2.1.24). Catalysed by porphobilinogen synthase: hemB (J4G43_030500).
5) Porphobilinogen => Hydroxymethylbilane. 4 Porphobilinogen + H2O <=> Hydroxymethylbilane + 4 Ammonia (R00084, EC 2.5.1.61). Catalysed by hydroxymethylbilane synthase: hemC (J4G43_013195).
6) Hydroxymethylbilane => Uroporphyrinogen III. Hydroxymethylbilane <=> Uroporphyrinogen III + H2O (R03165, EC 4.2.1.75). Catalysed by uroporphyrinogen-III synthase: J4G43_001520, J4G43_035650.
7) Uroporphyrinogen III => Coproporphyrinogen III. Uroporphyrinogen III <=> Coproporphyrinogen III + 4 CO2 (R03197, EC 4.1.1.37). Catalysed by uroporphyrinogen decarboxylase: hemE (J4G43_013200).
8) Coproporphyrinogen III => Protoporphyrinogen IX. Coproporphyrinogen III + Oxygen <=> Protoporphyrinogen IX + 2 CO2 + 2 H2O (R03220, EC 1.3.3.3). Catalysed by coproporphyrinogen III oxidase: hemF (J4G43_013655). Alternatively: Coproporphyrinogen III + 2 S-Adenosyl-L-methionine <=> Protoporphyrinogen IX + 2 CO2 + 2 L-Methionine + 2 5'-Deoxyadenosine (R06895, EC 1.3.98.3). Catalysed by oxygen-independent coproporphyrinogen III oxidase: hemN (J4G43_009965), hemN (J4G43_043995).
9) Protoporphyrinogen IX => Protoporphyrin. Protoporphyrinogen IX + 3 Acceptor <=> Protoporphyrin + 3 Reduced acceptor (R12605, EC 1.3.99.-). Catalysed by protoporphyrinogen IX oxidase: hemJ (J4G43_001185).
10) Protoporphyrin => Heme. Protoporphyrin + Fe2+ <=> Heme + 2 H+ (R00310, EC 4.98.1.1). Catalysed by protoporphyrin/coproporphyrin ferrochelatase: hemH (J4G43_007460).

Riboflavin biosynthesis, plants and bacteria, GTP => riboflavin/FMN/FAD (module M00125, partly present):
1) GTP => 2,5-Diamino-6-(5-phospho-D-ribosylamino)pyrimidin-4(3H)-one. GTP + 4 H2O <=> Formate + 2,5-Diamino-6-(5-phospho-D-ribosylamino)pyrimidin-4(3H)-one + 2 Orthophosphate (R00425, EC 3.5.4.25). Catalysed by 3,4-dihydroxy 2-butanone 4-phosphate synthase / GTP cyclohydrolase II: ribB (J4G43_014455).
2) 2,5-Diamino-6-(5-phospho-D-ribosylamino)pyrimidin-4(3H)-one => 5-Amino-6-(5'-phosphoribosylamino)uracil. 2,5-Diamino-6-(5-phospho-D-ribosylamino)pyrimidin-4(3H)-one + H2O <=> 5-Amino-6-(5'-phosphoribosylamino)uracil + Ammonia (R03459, EC 3.5.4.26). Catalysed by diaminohydroxyphosphoribosylaminopyrimidine deaminase / 5-amino-6-(5-phosphoribosylamino)uracil reductase: ribD (J4G43_030460).
3) 5-Amino-6-(5'-phosphoribosylamino)uracil => 5-Amino-6-(5'-phospho-D-ribitylamino)uracil. 5-Amino-6-(5'-phospho-D-ribitylamino)uracil + NADP+ <=> 5-Amino-6-(5'-phosphoribosylamino)uracil + NADPH + H+ (R03458, EC 1.1.1.193). Catalysed by diaminohydroxyphosphoribosylaminopyrimidine deaminase / 5-amino-6-(5-phosphoribosylamino)uracil reductase: ribD.
4) 5-Amino-6-(5'-phospho-D-ribitylamino)uracil => 5-Amino-6-(1-D-ribitylamino)uracil. Reaction R07280. No gene is listed for this step.
5) New starting compound: D-Ribulose 5-phosphate => L-3,4-Dihydroxybutan-2-one 4-phosphate. D-Ribulose 5-phosphate <=> L-3,4-Dihydroxybutan-2-one 4-phosphate + Formate (R07281, EC 4.1.99.12). Catalysed by 3,4-dihydroxy 2-butanone 4-phosphate synthase / GTP cyclohydrolase II: ribB.
